Pathway: Metabolic pathways - Candidatus Blochmanniella chromaiodes (part 2 of 4)
KEGG pathway bchr01100
Organism: Candidatus Blochmanniella chromaiodes (Prokaryotes > Bacteria > Enterobacteria > Blochmanniella)
Derived from the reference map by orthology, which does not show that the pathway is active here.

Glycolysis, core module involving three-carbon compounds (module M00002, complete in this genome)
1. Glycerone phosphate <=> D-Glyceraldehyde 3-phosphate. D-Glyceraldehyde 3-phosphate <=> Glycerone phosphate (R01015, EC 5.3.1.1). Catalysed by triosephosphate isomerase (TIM): tpiA (BCHRO640_645).
2. D-Glyceraldehyde 3-phosphate <=> 3-Phospho-D-glyceroyl phosphate. D-Glyceraldehyde 3-phosphate + Orthophosphate + NAD+ <=> 3-Phospho-D-glyceroyl phosphate + NADH + H+ (R01061, EC 1.2.1.12). Catalysed by glyceraldehyde 3-phosphate dehydrogenase (phosphorylating): gapA (BCHRO640_465).
3. 3-Phospho-D-glyceroyl phosphate <=> 3-Phospho-D-glycerate. ATP + 3-Phospho-D-glycerate <=> ADP + 3-Phospho-D-glyceroyl phosphate (R01512, EC 2.7.2.3). Catalysed by phosphoglycerate kinase: pgk (BCHRO640_268).
4. 3-Phospho-D-glycerate <=> 2-Phospho-D-glycerate. 2-Phospho-D-glycerate <=> 3-Phospho-D-glycerate (R01518, EC 5.4.2.11). Catalysed by 2,3-bisphosphoglycerate-dependent phosphoglycerate mutase: gpmA (BCHRO640_361).
5. 2-Phospho-D-glycerate <=> Phosphoenolpyruvate. 2-Phospho-D-glycerate <=> Phosphoenolpyruvate + H2O (R00658, EC 4.2.1.11). Catalysed by enolase 1/2/3: eno (BCHRO640_163).
6. Phosphoenolpyruvate <=> Pyruvate. ATP + Pyruvate <=> ADP + Phosphoenolpyruvate (R00200, EC 2.7.1.40). Catalysed by pyruvate kinase: pykA (BCHRO640_479).

Guanine ribonucleotide biosynthesis, IMP => GDP,GTP (module M00050, complete in this genome)
1. IMP <=> Xanthosine 5'-phosphate. IMP + NAD+ + H2O <=> Xanthosine 5'-phosphate + NADH + H+ (R01130, EC 1.1.1.205). Catalysed by IMP dehydrogenase: guaB (BCHRO640_561).
2. Xanthosine 5'-phosphate <=> GMP. ATP + Xanthosine 5'-phosphate + Ammonia <=> AMP + Diphosphate + GMP (R01230, EC 6.3.5.2). Catalysed by GMP synthase (glutamine-hydrolysing): guaA (BCHRO640_560). Alternatively: ATP + Xanthosine 5'-phosphate + L-Glutamine + H2O <=> AMP + Diphosphate + GMP + L-Glutamate (R01231, EC 6.3.5.2). Catalysed by GMP synthase (glutamine-hydrolysing): guaA.
3. GMP <=> GDP. ATP + GMP <=> ADP + GDP (R00332, EC 2.7.4.8). Catalysed by guanylate kinase: gmk (BCHRO640_664).
4. GDP <=> GTP. ATP + GDP <=> ADP + GTP (R00330, EC 2.7.4.6). Catalysed by nucleoside-diphosphate kinase: ndk.

Pyrimidine ribonucleotide biosynthesis, UMP => UDP/UTP,CDP/CTP (module M00052, complete in this genome)
1. UMP <=> UDP. ATP + UMP <=> ADP + UDP (R00158, EC 2.7.4.22). Catalysed by uridylate kinase: pyrH (BCHRO640_288).
2. UDP <=> UTP. ATP + UDP <=> ADP + UTP (R00156, EC 2.7.4.6). Catalysed by nucleoside-diphosphate kinase: ndk.
3. UTP <=> CTP. ATP + UTP + Ammonia <=> ADP + Orthophosphate + CTP (R00571, EC 6.3.4.2). Catalysed by CTP synthase: pyrG (BCHRO640_162). Alternatively: ATP + UTP + L-Glutamine + H2O <=> ADP + Orthophosphate + CTP + L-Glutamate (R00573, EC 6.3.4.2). Catalysed by CTP synthase: pyrG.
4. CTP <=> CDP. ATP + CDP <=> ADP + CTP (R00570, EC 2.7.4.6). Catalysed by nucleoside-diphosphate kinase: ndk.

ADP-LDmanHep biosynthesis, sedoheptulose-7P => ADP-LDmanHep (module M00064, complete in this genome)
1. Sedoheptulose 7-phosphate <=> D-glycero-beta-D-manno-Heptose 7-phosphate (R05645, EC 5.3.1.28). Catalysed by D-sedoheptulose 7-phosphate isomerase: gmhA (BCHRO640_236).
2. D-glycero-beta-D-manno-Heptose 7-phosphate <=> D-glycero-beta-D-manno-Heptose 1,7-bisphosphate. ATP + D-glycero-beta-D-manno-Heptose 7-phosphate <=> ADP + D-glycero-beta-D-manno-Heptose 1,7-bisphosphate (R05646, EC 2.7.1.167). Catalysed by D-beta-D-heptose 7-phosphate kinase / D-beta-D-heptose 1-phosphate adenosyltransferase: hldE (BCHRO640_065).
3. D-glycero-beta-D-manno-Heptose 1,7-bisphosphate <=> D-glycero-beta-D-manno-Heptose 1-phosphate. D-glycero-beta-D-manno-Heptose 1,7-bisphosphate + H2O <=> D-glycero-beta-D-manno-Heptose 1-phosphate + Orthophosphate (R05647, EC 3.1.3.82). Catalysed by D-glycero-D-manno-heptose 1,7-bisphosphate phosphatase: gmhB (BCHRO640_306).
4. D-glycero-beta-D-manno-Heptose 1-phosphate <=> ADP-D-glycero-beta-D-manno-heptose. ATP + D-glycero-beta-D-manno-Heptose 1-phosphate <=> Diphosphate + ADP-D-glycero-beta-D-manno-heptose (R05644, EC 2.7.7.70). Catalysed by D-beta-D-heptose 7-phosphate kinase / D-beta-D-heptose 1-phosphate adenosyltransferase: hldE.
5. ADP-D-glycero-beta-D-manno-heptose <=> ADP-L-glycero-beta-D-manno-heptose (R05176, EC 5.1.3.20). Catalysed by ADP-L-glycero-D-manno-heptose 6-epimerase: hldD (BCHRO640_652).

Citrate cycle, second carbon oxidation, 2-oxoglutarate => oxaloacetate (module M00011, complete in this genome)
1. 2-Oxoglutarate + Enzyme N6-(lipoyl)lysine => [Dihydrolipoyllysine-residue succinyltransferase] S-succinyldihydrolipoyllysine. 2-Oxoglutarate + Thiamin diphosphate <=> 3-Carboxy-1-hydroxypropyl-ThPP + CO2 (R00621, EC 1.2.4.2). Catalysed by 2-oxoglutarate dehydrogenase E1 component: sucA (BCHRO640_350). Then: 3-Carboxy-1-hydroxypropyl-ThPP + Enzyme N6-(lipoyl)lysine <=> [Dihydrolipoyllysine-residue succinyltransferase] S-succinyldihydrolipoyllysine + Thiamin diphosphate (R03316, EC 1.2.4.2). Catalysed by 2-oxoglutarate dehydrogenase E1 component: sucA. Alternatively: 2-Oxoglutarate + Enzyme N6-(lipoyl)lysine <=> [Dihydrolipoyllysine-residue succinyltransferase] S-succinyldihydrolipoyllysine + CO2 (R01700, EC 1.2.4.2). Catalysed by 2-oxoglutarate dehydrogenase E1 component: sucA.
2. [Dihydrolipoyllysine-residue succinyltransferase] S-succinyldihydrolipoyllysine => Succinyl-CoA + Enzyme N6-(dihydrolipoyl)lysine. Succinyl-CoA + Enzyme N6-(dihydrolipoyl)lysine <=> CoA + [Dihydrolipoyllysine-residue succinyltransferase] S-succinyldihydrolipoyllysine (R02570, EC 2.3.1.61). Catalysed by 2-oxoglutarate dehydrogenase E2 component (dihydrolipoamide succinyltransferase): sucB (BCHRO640_351).
3. Enzyme N6-(dihydrolipoyl)lysine <=> Enzyme N6-(lipoyl)lysine. Enzyme N6-(dihydrolipoyl)lysine + NAD+ <=> Enzyme N6-(lipoyl)lysine + NADH + H+ (R07618, EC 1.8.1.4). Catalysed by dihydrolipoyl dehydrogenase: lpdA (BCHRO640_157).
4. Succinyl-CoA <=> Succinate. ATP + Succinate + CoA <=> ADP + Orthophosphate + Succinyl-CoA (R00405, EC 6.2.1.5). Catalysed by succinyl-CoA synthetase alpha subunit: sucD (BCHRO640_353); succinyl-CoA synthetase beta subunit: sucC (BCHRO640_352).
5. Succinate <=> Fumarate. Quinone + Succinate <=> Hydroquinone + Fumarate (R02164, EC 1.3.5.1). Catalysed by succinate dehydrogenase flavoprotein subunit: sdhA (BCHRO640_348); succinate dehydrogenase iron-sulfur subunit: sdhB (BCHRO640_349); succinate dehydrogenase cytochrome b subunit: sdhC (BCHRO640_346); succinate dehydrogenase membrane anchor subunit: sdhD (BCHRO640_347).
6. Fumarate <=> (S)-Malate. (S)-Malate <=> Fumarate + H2O (R01082, EC 4.2.1.2). Catalysed by fumarate hydratase, class II: fumC (BCHRO640_395).
7. (S)-Malate <=> Oxaloacetate. (S)-Malate + Quinone <=> Oxaloacetate + Hydroquinone (R00361, EC 1.1.5.4). Catalysed by malate dehydrogenase (quinone): mqo (BCHRO640_562).

Coenzyme A biosynthesis, pantothenate => CoA (module M00120, complete in this genome)
1. Pantothenate <=> D-4'-Phosphopantothenate. ATP + Pantothenate <=> ADP + D-4'-Phosphopantothenate (R03018, EC 2.7.1.33). Catalysed by type I pantothenate kinase: coaA (BCHRO640_193).
2. D-4'-Phosphopantothenate <=> (R)-4'-Phosphopantothenoyl-L-cysteine. CTP + D-4'-Phosphopantothenate + L-Cysteine <=> CMP + Diphosphate + (R)-4'-Phosphopantothenoyl-L-cysteine (R04231, EC 6.3.2.5). Catalysed by phosphopantothenoylcysteine decarboxylase / phosphopantothenate---cysteine ligase: coaBC (BCHRO640_659).
3. (R)-4'-Phosphopantothenoyl-L-cysteine <=> Pantetheine 4'-phosphate. (R)-4'-Phosphopantothenoyl-L-cysteine <=> Pantetheine 4'-phosphate + CO2 (R03269, EC 4.1.1.36). Catalysed by phosphopantothenoylcysteine decarboxylase / phosphopantothenate---cysteine ligase: coaBC.
4. Pantetheine 4'-phosphate <=> Dephospho-CoA. ATP + Pantetheine 4'-phosphate <=> Diphosphate + Dephospho-CoA (R03035, EC 2.7.7.3). Catalysed by pantetheine-phosphate adenylyltransferase: coaD (BCHRO640_656).
5. Dephospho-CoA <=> CoA. ATP + Dephospho-CoA <=> ADP + CoA (R00130, EC 2.7.1.24). Catalysed by dephospho-CoA kinase: coaE (BCHRO640_154).

Adenine ribonucleotide biosynthesis, IMP => ADP,ATP (module M00049, complete in this genome)
1. IMP <=> N6-(1,2-Dicarboxyethyl)-AMP. GTP + IMP + L-Aspartate <=> GDP + Orthophosphate + N6-(1,2-Dicarboxyethyl)-AMP (R01135, EC 6.3.4.4). Catalysed by adenylosuccinate synthase: purA (BCHRO640_085).
2. N6-(1,2-Dicarboxyethyl)-AMP <=> AMP. N6-(1,2-Dicarboxyethyl)-AMP <=> Fumarate + AMP (R01083, EC 4.3.2.2). Catalysed by adenylosuccinate lyase: purB (BCHRO640_416).
3. AMP <=> ADP. ATP + AMP <=> 2 ADP (R00127, EC 2.7.4.3). Catalysed by adenylate kinase: adk (BCHRO640_319).
4. ADP <=> ATP. ATP + NDP <=> ADP + Nucleoside triphosphate (R00331, EC 2.7.4.6). Catalysed by nucleoside-diphosphate kinase: ndk.

Assimilatory sulfate reduction, sulfate => H2S (module M00176, complete in this genome)
1. Sulfate <=> Adenylyl sulfate. ATP + Sulfate <=> Diphosphate + Adenylyl sulfate (R00529, EC 2.7.7.4). Catalysed by sulfate adenylyltransferase subunit 1: cysN (BCHRO640_169); sulfate adenylyltransferase subunit 2: cysD (BCHRO640_168).
2. Adenylyl sulfate <=> 3'-Phosphoadenylyl sulfate. ATP + Adenylyl sulfate <=> ADP + 3'-Phosphoadenylyl sulfate (R00509, EC 2.7.1.25). Catalysed by adenylylsulfate kinase: cysC (BCHRO640_170).
3. 3'-Phosphoadenylyl sulfate <=> Sulfite. Thioredoxin + 3'-Phosphoadenylyl sulfate <=> Thioredoxin disulfide + Sulfite + Adenosine 3',5'-bisphosphate (R02021, EC 1.8.4.8). Catalysed by phosphoadenosine phosphosulfate reductase: cysH (BCHRO640_166).
4. Sulfite <=> Hydrogen sulfide. Hydrogen sulfide + 3 NADP+ + 3 H2O <=> Sulfite + 3 NADPH + 3 H+ (R00858, EC 1.8.1.2). Catalysed by sulfite reductase (NADPH) flavoprotein alpha-component: cysJ (BCHRO640_164); sulfite reductase (NADPH) hemoprotein beta-component: cysI (BCHRO640_165).

Leucine biosynthesis, 2-oxoisovalerate => 2-oxoisocaproate (module M00432, complete in this genome)
1. 3-Methyl-2-oxobutanoic acid + Acetyl-CoA <=> alpha-Isopropylmalate. alpha-Isopropylmalate + CoA <=> Acetyl-CoA + 3-Methyl-2-oxobutanoic acid + H2O (R01213, EC 2.3.3.13). Catalysed by 2-isopropylmalate synthase: leuA (BCHRO640_138).
2. alpha-Isopropylmalate => (2R,3S)-3-Isopropylmalate. alpha-Isopropylmalate <=> 2-Isopropylmaleate + H2O (R03968, EC 4.2.1.33). Catalysed by 3-isopropylmalate/(R)-2-methylmalate dehydratase large subunit: leuC (BCHRO640_136); 3-isopropylmalate/(R)-2-methylmalate dehydratase small subunit: leuD (BCHRO640_135). Then: (2R,3S)-3-Isopropylmalate <=> 2-Isopropylmaleate + H2O (R04001, EC 4.2.1.33). Catalysed by 3-isopropylmalate/(R)-2-methylmalate dehydratase large subunit: leuC; 3-isopropylmalate/(R)-2-methylmalate dehydratase small subunit: leuD.
3. (2R,3S)-3-Isopropylmalate <=> 4-Methyl-2-oxopentanoate. (2R,3S)-3-Isopropylmalate + NAD+ <=> (2S)-2-Isopropyl-3-oxosuccinate + NADH + H+ (R04426, EC 1.1.1.85). Catalysed by 3-isopropylmalate dehydrogenase: leuB (BCHRO640_137). Then: 4-Methyl-2-oxopentanoate + CO2 <=> (2S)-2-Isopropyl-3-oxosuccinate (R01652). Non-enzymatic.

Fatty acid biosynthesis, initiation (module M00082, complete in this genome)
1. Acetyl-CoA <=> Malonyl-CoA. ATP + Acetyl-CoA + HCO3- <=> ADP + Orthophosphate + Malonyl-CoA (R00742, EC 6.4.1.2). Catalysed by acetyl-CoA carboxylase, biotin carboxylase subunit: accC (BCHRO640_307); acetyl-CoA carboxylase carboxyl transferase subunit alpha: accA (BCHRO640_303); acetyl-CoA carboxylase carboxyl transferase subunit beta: accD (BCHRO640_526); acetyl-CoA carboxylase biotin carboxyl carrier protein: accB (BCHRO640_308).
2. Malonyl-CoA <=> Malonyl-[acyl-carrier protein]. Malonyl-CoA + Acyl-carrier protein <=> CoA + Malonyl-[acyl-carrier protein] (R01626, EC 2.3.1.39). Catalysed by [acyl-carrier-protein] S-malonyltransferase: fabD (BCHRO640_428).
3. From the substrate of step 1: Acetyl-CoA <=> Acetyl-[acyl-carrier protein]. Reaction R01624. No gene is listed for this step.
4. Acetyl-[acyl-carrier protein] + Malonyl-[acyl-carrier protein] <=> Acetoacetyl-[acp]. Reaction R04355 (fabB), as in step 1 of module M00083.
  Alternative to steps 3-4: Acetyl-CoA + Malonyl-[acyl-carrier protein] <=> Acetoacetyl-[acp]. Acetyl-CoA + Malonyl-[acyl-carrier protein] <=> Acetoacetyl-[acp] + CoA + CO2 (R10707, EC 2.3.1.180). Catalysed by 3-oxoacyl-[acyl-carrier-protein] synthase III: fabH (BCHRO640_429).

Phosphatidylethanolamine (PE) biosynthesis, PA => PS => PE (module M00093, complete in this genome)
1. Phosphatidate <=> CDP-diacylglycerol. CTP + Phosphatidate <=> Diphosphate + CDP-diacylglycerol (R01799, EC 2.7.7.41). Catalysed by phosphatidate cytidylyltransferase: cdsA (BCHRO640_293).
2. CDP-diacylglycerol <=> Phosphatidylserine. CDP-diacylglycerol + L-Serine <=> CMP + Phosphatidylserine (R01800, EC 2.7.8.8). Catalysed by CDP-diacylglycerol---serine O-phosphatidyltransferase: pssA (BCHRO640_585).
3. Phosphatidylserine <=> Phosphatidylethanolamine. Phosphatidylserine <=> Phosphatidylethanolamine + CO2 (R02055, EC 4.1.1.65). Catalysed by phosphatidylserine decarboxylase: psd (BCHRO640_075).

Cysteine biosynthesis, serine => cysteine (module M00021, complete in this genome)
1. L-Serine <=> O-Acetyl-L-serine. L-Serine + Acetyl-CoA <=> O-Acetyl-L-serine + CoA (R00586, EC 2.3.1.30). Catalysed by serine O-acetyltransferase: cysE (BCHRO640_647).
2. O-Acetyl-L-serine + Hydrogen sulfide <=> L-Cysteine. O-Acetyl-L-serine + Hydrogen sulfide <=> L-Cysteine + Acetate (R00897, EC 2.5.1.47). Catalysed by cysteine synthase: cysK (BCHRO640_540).

Tetrahydrofolate biosynthesis, GTP => THF (module M00126, partly present)
1. GTP <=> Formamidopyrimidine nucleoside triphosphate. GTP + H2O <=> Formamidopyrimidine nucleoside triphosphate (R00428, EC 3.5.4.16). Catalysed by GTP cyclohydrolase IA: folE (BCHRO640_502).
2. Formamidopyrimidine nucleoside triphosphate <=> 2,5-Diaminopyrimidine nucleoside triphosphate. Formamidopyrimidine nucleoside triphosphate + H2O <=> 2,5-Diaminopyrimidine nucleoside triphosphate + Formate (R05046, EC 3.5.4.16). Catalysed by GTP cyclohydrolase IA: folE.
3. 2,5-Diaminopyrimidine nucleoside triphosphate <=> 2,5-Diamino-6-(5'-triphosphoryl-3',4'-trihydroxy-2'-oxopentyl)-amino-4-oxopyrimidine (R05048, EC 3.5.4.16). Catalysed by GTP cyclohydrolase IA: folE.
4. 2,5-Diamino-6-(5'-triphosphoryl-3',4'-trihydroxy-2'-oxopentyl)-amino-4-oxopyrimidine <=> 7,8-Dihydroneopterin 3'-triphosphate. 7,8-Dihydroneopterin 3'-triphosphate + H2O <=> 2,5-Diamino-6-(5'-triphosphoryl-3',4'-trihydroxy-2'-oxopentyl)-amino-4-oxopyrimidine (R04639, EC 3.5.4.16). Catalysed by GTP cyclohydrolase IA: folE.
5. 7,8-Dihydroneopterin 3'-triphosphate <=> Dihydroneopterin phosphate. Reaction R04638. No gene is listed for this step.
6. Dihydroneopterin phosphate <=> 7,8-Dihydroneopterin. Reaction R04621. No gene is listed for this step.
7. 7,8-Dihydroneopterin <=> 6-(Hydroxymethyl)-7,8-dihydropterin. 7,8-Dihydroneopterin <=> Glycolaldehyde + 6-(Hydroxymethyl)-7,8-dihydropterin (R03504, EC 4.1.2.25). Catalysed by 7,8-dihydroneopterin aldolase/epimerase/oxygenase: folB (BCHRO640_062).
8. 6-(Hydroxymethyl)-7,8-dihydropterin <=> 6-Hydroxymethyl-7,8-dihydropterin diphosphate. ATP + 6-(Hydroxymethyl)-7,8-dihydropterin <=> AMP + 6-Hydroxymethyl-7,8-dihydropterin diphosphate (R03503, EC 2.7.6.3). Catalysed by 2-amino-4-hydroxy-6-hydroxymethyldihydropteridine diphosphokinase: folK (BCHRO640_156).
9. From the product of step 7: 6-(Hydroxymethyl)-7,8-dihydropterin <=> Dihydropteroate. 6-(Hydroxymethyl)-7,8-dihydropterin + 4-Aminobenzoate <=> Dihydropteroate + H2O (R03066, EC 2.5.1.15). Catalysed by dihydropteroate synthase: folP (BCHRO640_103).
10. From the product of step 8: 6-Hydroxymethyl-7,8-dihydropterin diphosphate <=> Dihydropteroate. 6-Hydroxymethyl-7,8-dihydropterin diphosphate + 4-Aminobenzoate <=> Diphosphate + Dihydropteroate (R03067, EC 2.5.1.15). Catalysed by dihydropteroate synthase: folP.
11. Dihydropteroate <=> Dihydrofolate. ATP + Dihydropteroate + L-Glutamate <=> ADP + Orthophosphate + Dihydrofolate (R02237, EC 6.3.2.12, 6.3.2.17). Catalysed by dihydrofolate synthase / folylpolyglutamate synthase: folC (BCHRO640_525).
12. Dihydrofolate <=> Tetrahydrofolate. Tetrahydrofolate + NAD+ <=> Dihydrofolate + NADH + H+ (R00936, EC 1.5.1.3). Catalysed by dihydrofolate reductase: folA (BCHRO640_129). Alternatively: Tetrahydrofolate + NADP+ <=> Dihydrofolate + NADPH + H+ (R00939, EC 1.5.1.3). Catalysed by dihydrofolate reductase: folA.

Reductive pentose phosphate cycle (Calvin cycle) (module M00165, partly present)
1. CO2 + D-Ribulose 1,5-bisphosphate <=> 3-Phospho-D-glycerate. Reaction R00024. No gene is listed for this step.
2. 3-Phospho-D-glycerate <=> 3-Phospho-D-glyceroyl phosphate. Reaction R01512 (pgk), as in step 3 of module M00002.
3. 3-Phospho-D-glyceroyl phosphate <=> D-Glyceraldehyde 3-phosphate. Reaction R01061 (gapA), as in step 2 of module M00002.
4. D-Glyceraldehyde 3-phosphate <=> Glycerone phosphate. Reaction R01015 (tpiA), as in step 1 of module M00002.
5. D-Glyceraldehyde 3-phosphate + Glycerone phosphate <=> D-Fructose 1,6-bisphosphate. D-Fructose 1,6-bisphosphate <=> Glycerone phosphate + D-Glyceraldehyde 3-phosphate (R01068, EC 4.1.2.13). Catalysed by fructose-bisphosphate aldolase, class II: fbaA (BCHRO640_269).
6. D-Fructose 1,6-bisphosphate <=> D-Fructose 6-phosphate. Reaction R00762. No gene is listed for this step.
7. D-Fructose 6-phosphate + D-Glyceraldehyde 3-phosphate <=> D-Erythrose 4-phosphate + D-Xylulose 5-phosphate. Reaction R01067 (tktA), as in step 8 of module M00004.
8. D-Erythrose 4-phosphate + Glycerone phosphate <=> Sedoheptulose 1,7-bisphosphate. Sedoheptulose 1,7-bisphosphate <=> Glycerone phosphate + D-Erythrose 4-phosphate (R01829, EC 4.1.2.13). Catalysed by fructose-bisphosphate aldolase, class II: fbaA.
9. From the product of step 7: D-Erythrose 4-phosphate + D-Fructose 6-phosphate <=> Sedoheptulose 7-phosphate + D-Glyceraldehyde 3-phosphate. Reaction R08575 (tal), as in step 7 of module M00004.
10. From the product of step 8: Sedoheptulose 1,7-bisphosphate <=> Sedoheptulose 7-phosphate. Reaction R01845. No gene is listed for this step.
11. Sedoheptulose 7-phosphate + D-Glyceraldehyde 3-phosphate <=> D-Ribose 5-phosphate + D-Xylulose 5-phosphate. Reaction R01641 (tktA), as in step 6 of module M00004.
12. D-Ribose 5-phosphate <=> D-Ribulose 5-phosphate. Reaction R01056 (rpiA), as in step 5 of module M00004.
13. From the product of step 11: D-Xylulose 5-phosphate <=> D-Ribulose 5-phosphate. Reaction R01529 (rpe), as in step 4 of module M00004.
14. D-Ribulose 5-phosphate <=> D-Ribulose 1,5-bisphosphate. Reaction R01523. No gene is listed for this step.

KDO2-lipid A biosynthesis, Raetz pathway, LpxL-LpxM type (module M00060, partly present)
1. UDP-N-acetyl-alpha-D-glucosamine <=> UDP-3-O-(3-hydroxytetradecanoyl)-N-acetylglucosamine. (3R)-3-Hydroxytetradecanoyl-[acyl-carrier protein] + UDP-N-acetyl-alpha-D-glucosamine <=> Acyl-carrier protein + UDP-3-O-(3-hydroxytetradecanoyl)-N-acetylglucosamine (R04567, EC 2.3.1.129). Catalysed by UDP-N-acetylglucosamine acyltransferase: lpxA (BCHRO640_299).
2. UDP-3-O-(3-hydroxytetradecanoyl)-N-acetylglucosamine <=> UDP-3-O-(3-hydroxytetradecanoyl)-D-glucosamine. UDP-3-O-(3-hydroxytetradecanoyl)-N-acetylglucosamine + H2O <=> UDP-3-O-(3-hydroxytetradecanoyl)-D-glucosamine + Acetate (R04587, EC 3.5.1.108). Catalysed by UDP-3-O-[3-hydroxymyristoyl] N-acetylglucosamine deacetylase: lpxC (BCHRO640_152).
3. UDP-3-O-(3-hydroxytetradecanoyl)-D-glucosamine <=> UDP-2,3-bis(3-hydroxytetradecanoyl)glucosamine. UDP-3-O-(3-hydroxytetradecanoyl)-D-glucosamine + (3R)-3-Hydroxytetradecanoyl-[acyl-carrier protein] <=> UDP-2,3-bis(3-hydroxytetradecanoyl)glucosamine + Acyl-carrier protein (R04550, EC 2.3.1.191). Catalysed by UDP-3-O-[3-hydroxymyristoyl] glucosamine N-acyltransferase: lpxD (BCHRO640_297).
4. UDP-2,3-bis(3-hydroxytetradecanoyl)glucosamine <=> Lipid X. UDP-2,3-bis(3-hydroxytetradecanoyl)glucosamine + H2O <=> UMP + Lipid X (R04549, EC 3.6.1.54). Catalysed by UDP-2,3-diacylglucosamine hydrolase: lpxH (BCHRO640_320).
5. UDP-2,3-bis(3-hydroxytetradecanoyl)glucosamine + Lipid X <=> Lipid A disaccharide. UDP-2,3-bis(3-hydroxytetradecanoyl)glucosamine + Lipid X <=> UDP + Lipid A disaccharide (R04606, EC 2.4.1.182). Catalysed by lipid-A-disaccharide synthase: lpxB (BCHRO640_300).
6. Lipid A disaccharide <=> 2,3,2'3'-Tetrakis(3-hydroxytetradecanoyl)-D-glucosaminyl-1,6-beta-D-glucosamine 1,4'-bisphosphate. ATP + Lipid A disaccharide <=> ADP + 2,3,2'3'-Tetrakis(3-hydroxytetradecanoyl)-D-glucosaminyl-1,6-beta-D-glucosamine 1,4'-bisphosphate (R04657, EC 2.7.1.130). Catalysed by tetraacyldisaccharide 4'-kinase: lpxK (BCHRO640_400).
7. 2,3,2'3'-Tetrakis(3-hydroxytetradecanoyl)-D-glucosaminyl-1,6-beta-D-glucosamine 1,4'-bisphosphate <=> 3-Deoxy-D-manno-octulosonyl-lipid IV(A). 2,3,2'3'-Tetrakis(3-hydroxytetradecanoyl)-D-glucosaminyl-1,6-beta-D-glucosamine 1,4'-bisphosphate + CMP-3-deoxy-D-manno-octulosonate <=> 3-Deoxy-D-manno-octulosonyl-lipid IV(A) + CMP (R04658, EC 2.4.99.12). Catalysed by 3-deoxy-D-manno-octulosonic-acid transferase: waaA (BCHRO640_655).
8. 3-Deoxy-D-manno-octulosonyl-lipid IV(A) <=> KDO2-lipid IVA. 3-Deoxy-D-manno-octulosonyl-lipid IV(A) + CMP-3-deoxy-D-manno-octulosonate <=> KDO2-lipid IVA + CMP (R05074, EC 2.4.99.13). Catalysed by 3-deoxy-D-manno-octulosonic-acid transferase: waaA.
9. KDO2-lipid IVA <=> Lauroyl-KDO2-lipid IV(A). Dodecanoyl-[acyl-carrier protein] + KDO2-lipid IVA <=> Lauroyl-KDO2-lipid IV(A) + Acyl-carrier protein (R05146, EC 2.3.1.241). Catalysed by Kdo2-lipid IVA lauroyltransferase/acyltransferase: htrB (BCHRO640_434).
10. Lauroyl-KDO2-lipid IV(A) <=> KDO2-lipid A. Reaction R05075. No gene is listed for this step.

Lysine biosynthesis, succinyl-DAP pathway, aspartate => lysine (module M00016, partly present)
1. L-Aspartate <=> 4-Phospho-L-aspartate. Reaction R00480 (thrA), as in step 1 of module M00017.
2. 4-Phospho-L-aspartate <=> L-Aspartate 4-semialdehyde. Reaction R02291 (asd), as in step 2 of module M00017.
3. L-Aspartate 4-semialdehyde <=> (2S,4S)-4-Hydroxy-2,3,4,5-tetrahydrodipicolinate. L-Aspartate 4-semialdehyde + Pyruvate <=> (2S,4S)-4-Hydroxy-2,3,4,5-tetrahydrodipicolinate + H2O (R10147, EC 4.3.3.7). Catalysed by 4-hydroxy-tetrahydrodipicolinate synthase: dapA (BCHRO640_551).
4. (2S,4S)-4-Hydroxy-2,3,4,5-tetrahydrodipicolinate <=> 2,3,4,5-Tetrahydrodipicolinate. 2,3,4,5-Tetrahydrodipicolinate + NAD+ + H2O <=> (2S,4S)-4-Hydroxy-2,3,4,5-tetrahydrodipicolinate + NADH + H+ (R04198, EC 1.17.1.8). Catalysed by 4-hydroxy-tetrahydrodipicolinate reductase: dapB (BCHRO640_126). Alternatively: 2,3,4,5-Tetrahydrodipicolinate + NADP+ + H2O <=> (2S,4S)-4-Hydroxy-2,3,4,5-tetrahydrodipicolinate + NADPH + H+ (R04199, EC 1.17.1.8). Catalysed by 4-hydroxy-tetrahydrodipicolinate reductase: dapB.
5. 2,3,4,5-Tetrahydrodipicolinate <=> N-Succinyl-2-L-amino-6-oxoheptanedioate. Succinyl-CoA + 2,3,4,5-Tetrahydrodipicolinate + H2O <=> CoA + N-Succinyl-2-L-amino-6-oxoheptanedioate (R04365, EC 2.3.1.117). Catalysed by 2,3,4,5-tetrahydropyridine-2,6-dicarboxylate N-succinyltransferase: dapD (BCHRO640_284).
6. N-Succinyl-2-L-amino-6-oxoheptanedioate <=> N-Succinyl-LL-2,6-diaminoheptanedioate. Reaction R04475. No gene is listed for this step.
7. N-Succinyl-LL-2,6-diaminoheptanedioate <=> LL-2,6-Diaminoheptanedioate. N-Succinyl-LL-2,6-diaminoheptanedioate + H2O <=> Succinate + LL-2,6-Diaminoheptanedioate (R02734, EC 3.5.1.18). Catalysed by succinyl-diaminopimelate desuccinylase: dapE (BCHRO640_549).
8. LL-2,6-Diaminoheptanedioate <=> meso-2,6-Diaminoheptanedioate (R02735, EC 5.1.1.7). Catalysed by diaminopimelate epimerase: dapF (BCHRO640_620).
9. meso-2,6-Diaminoheptanedioate <=> L-Lysine. meso-2,6-Diaminoheptanedioate <=> L-Lysine + CO2 (R00451, EC 4.1.1.20). Catalysed by diaminopimelate decarboxylase: lysA (BCHRO640_278).

Ubiquinone biosynthesis, prokaryotes, chorismate (+ polyprenyl-PP) => ubiquinol (module M00117, partly present)
1. Chorismate <=> 4-Hydroxybenzoate. Reaction R01302. No gene is listed for this step.
2. 4-Hydroxybenzoate + all-trans-Polyprenyl diphosphate <=> 4-Hydroxy-3-polyprenylbenzoate. all-trans-Polyprenyl diphosphate + 4-Hydroxybenzoate <=> 4-Hydroxy-3-polyprenylbenzoate + Diphosphate (R05000, EC 2.5.1.39). Catalysed by 4-hydroxybenzoate polyprenyltransferase: ubiA (BCHRO640_025).
3. 4-Hydroxy-3-polyprenylbenzoate <=> 2-Polyprenylphenol. 2-Polyprenylphenol + CO2 <=> 4-Hydroxy-3-polyprenylbenzoate (R04985, EC 4.1.1.98). Catalysed by 4-hydroxy-3-polyprenylbenzoate decarboxylase: ubiD (BCHRO640_670); flavin prenyltransferase: ubiX (BCHRO640_397).
4. 2-Polyprenylphenol <=> 2-Polyprenyl-6-hydroxyphenol. 2-Polyprenylphenol + NADPH + H+ + Oxygen <=> 2-Polyprenyl-6-hydroxyphenol + NADP+ + H2O (R08768, EC 1.14.13.240). Catalysed by 2-polyprenylphenol 6-hydroxylase: visC (BCHRO640_274).
5. 2-Polyprenyl-6-hydroxyphenol <=> 2-Polyprenyl-6-methoxyphenol. 2-Polyprenyl-6-hydroxyphenol + S-Adenosyl-L-methionine <=> 2-Polyprenyl-6-methoxyphenol + S-Adenosyl-L-homocysteine (R08769, EC 2.1.1.222). Catalysed by 2-polyprenyl-6-hydroxyphenyl methylase / 3-demethylubiquinone-9 3-methyltransferase: ubiG (BCHRO640_508).
6. 2-Polyprenyl-6-methoxyphenol <=> 2-Methoxy-6-all-trans-polyprenyl-1,4-benzoquinol. 2-Polyprenyl-6-methoxyphenol + Oxygen <=> 2-Methoxy-6-all-trans-polyprenyl-1,4-benzoquinol + H2O (R12658, EC 1.14.13.-). Catalysed by 2-octaprenyl-6-methoxyphenol hydroxylase: ubiH (BCHRO640_273).
7. 2-Methoxy-6-all-trans-polyprenyl-1,4-benzoquinol <=> 5-Methoxy-2-methyl-3-(all-trans-polyprenyl)benzene-1,4-diol. S-Adenosyl-L-methionine + 2-Methoxy-6-all-trans-polyprenyl-1,4-benzoquinol <=> S-Adenosyl-L-homocysteine + 5-Methoxy-2-methyl-3-(all-trans-polyprenyl)benzene-1,4-diol (R09737, EC 2.1.1.201). Catalysed by demethylmenaquinone methyltransferase / 2-methoxy-6-polyprenyl-1,4-benzoquinol methylase: ubiE (BCHRO640_672).
8. 5-Methoxy-2-methyl-3-(all-trans-polyprenyl)benzene-1,4-diol <=> 3-Demethylubiquinol. 5-Methoxy-2-methyl-3-(all-trans-polyprenyl)benzene-1,4-diol + Reduced acceptor + Oxygen <=> 3-Demethylubiquinol + Acceptor + H2O (R12067, EC 1.14.99.60). Catalysed by 3-demethoxyubiquinol 3-hydroxylase: ubiF (BCHRO640_336).
9. 3-Demethylubiquinol <=> Ubiquinol. S-Adenosyl-L-methionine + 3-Demethylubiquinol <=> S-Adenosyl-L-homocysteine + Ubiquinol (R12657, EC 2.1.1.64). Catalysed by 2-polyprenyl-6-hydroxyphenyl methylase / 3-demethylubiquinone-9 3-methyltransferase: ubiG.

C5 isoprenoid biosynthesis, non-mevalonate pathway (module M00096, partly present)
1. D-Glyceraldehyde 3-phosphate + Pyruvate <=> 1-Deoxy-D-xylulose 5-phosphate. Pyruvate + D-Glyceraldehyde 3-phosphate <=> 1-Deoxy-D-xylulose 5-phosphate + CO2 (R05636, EC 2.2.1.7). Catalysed by 1-deoxy-D-xylulose-5-phosphate synthase: dxs (BCHRO640_248).
2. 1-Deoxy-D-xylulose 5-phosphate <=> 2-C-Methyl-D-erythritol 4-phosphate. 2-C-Methyl-D-erythritol 4-phosphate + NADP+ <=> 1-Deoxy-D-xylulose 5-phosphate + NADPH + H+ (R05688, EC 1.1.1.267). Catalysed by 1-deoxy-D-xylulose-5-phosphate reductoisomerase: dxr (BCHRO640_291).
3. 2-C-Methyl-D-erythritol 4-phosphate <=> 4-(Cytidine 5'-diphospho)-2-C-methyl-D-erythritol. 2-C-Methyl-D-erythritol 4-phosphate + CTP <=> 4-(Cytidine 5'-diphospho)-2-C-methyl-D-erythritol + Diphosphate (R05633, EC 2.7.7.60). Catalysed by 2-C-methyl-D-erythritol 4-phosphate cytidylyltransferase: ispD (BCHRO640_172).
